Clostridium_sp_M62 (aitorres2/Analysis-of-Metabolic-Interactions-in-a-Synthetic-Consortium-Including-Butyrogenic-Gut-Microbes): D-galactose degradation I (Leloir pathway)
Organism: an organism or community that the file does not name
14 reactions and 5 genes.

reaction | equation | compartment | EC | gene rule | PMID
rxn00214_c0: UDPglucose 4-epimerase | UDP-glucose <-> UDP-galactose | cytosol | 5.1.3.2 | contig_7_1211_198 | -
rxn00701_c0: UDPglucose:alpha-D-galactose-1-phosphate uridylyltransferase | UDP-glucose + D-Galactose 1-phosphate <-> Glucose-1-phosphate + UDP-galactose | cytosol | 2.7.7.12 | contig_25_83459_82356 | -
rxn00704_c0: alpha-D-Glucose 1-phosphate 1,6-phosphomutase | Glucose-1-phosphate <-> D-glucose-6-phosphate | cytosol | 5.4.2.2, 2.7.5.1 | contig_10_22445_20916 | -
rxn12204_c0: alpha-D-glucose 1,6-phosphomutase | Glucose-1-phosphate <-> beta-D-Glucose 6-phosphate | cytosol | 5.4.2.2, 2.7.5.1 | contig_10_22445_20916 | -
rxn00295_c0: UDP-N-acetyl-D-glucosamine 4-epimerase | UDP-N-acetylglucosamine <-> UDP-N-acetyl-D-galactosamine | cytosol | 5.1.3.7 | contig_7_1211_198 | -
rxn00778_c0: D-Ribose 1,5-phosphomutase | Ribose 1-phosphate <-> ribose-5-phosphate | cytosol | 5.4.2.7, 2.7.5.6 | contig_10_22445_20916 or contig_29_39528_38344 | -
rxn01171_c0: D-glucose 1-epimerase | D-Glucose <-> beta-D-Glucose | cytosol | 5.1.3.3 | contig_4_188091_187051 | -
rxn02138_c0: dTDPglucose 4-epimerase | dTDPglucose <-> dTDP-galactose | cytosol | 5.1.3.2 | contig_7_1211_198 | -
rxn02379_c0: alpha-D-Hexose 1-phosphate 1,6-phosphomutase | alpha-D-Hexose 1-phosphate <-> alpha-D-Hexose 6-phosphate | cytosol | 5.4.2.2, 2.7.5.1 | contig_10_22445_20916 | -
rxn08582_c0: aldose-1-epimerase | beta D-Galactose <-> Galactose | cytosol | 5.1.3.3 | contig_4_188091_187051 | -
rxn00808_c0: ATP:D-galactose 1-phosphotransferase | ATP + Galactose -> H+ + ADP + D-Galactose 1-phosphate | cytosol | 2.7.1.6 | - | -
rxn15115_c0: D-Ribose 1,5-phosphomutase | Ribose 1-phosphate <-> alpha-D-Ribose 5-phosphate | cytosol | 5.4.2.7, 2.7.5.6 | contig_10_22445_20916 or contig_29_39528_38344 | -
rxn15120_c0: ATP:D-galactose 1-phosphotransferase | ATP + beta D-Galactose -> H+ + ADP + D-Galactose 1-phosphate | cytosol | 2.7.1.6 | - | -
rxn15121_c0: ATP:D-galactose 1-phosphotransferase | ATP + alpha-D-Galactose -> H+ + ADP + D-Galactose 1-phosphate | cytosol | 2.7.1.6 | - | -